Pantothenate and CoA biosynthesis in Neisseria meningitidis (strain alpha14)
Subsystem of Path2Models BMID000000140349, a genome-scale metabolic model of Neisseria meningitidis (strain alpha14). It holds 20 reactions and 28 genes.
The model assigns no subsystems; reactions are grouped by the KEGG pathway of their KEGG reaction, so a group may be only a fragment of its pathway. Arrows are two-way because the pipeline did not curate directions.

1. pyruvate:pyruvate acetaldehydetransferase (decarboxylating) (MNXR392_i), EC 2.2.1.6, 4.1.3.18
   H(+) + 2 pyruvate ⇌ CO(2) + 2-acetyllactate  (intracellular)
   Genes: NMO_1387 or NMO_1388 or MetaCyc_GJMX_1375_MONOMER or MetaCyc_GJMX_1376_MONOMER

2. 2,3-Dihydroxy-3-methylbutanoate:NADP+ oxidoreductase (isomerizing) (MNXR3145_i), EC 1.1.1.86
   H(+) + 2-acetyllactate + NADPH ⇌ NADP(+) + 2,3-dihydroxy-3-methylbutanoate  (intracellular)
   Genes: NMO_1385 or MetaCyc_GJMX_1373_MONOMER

3. 2,3-Dihydroxy-3-methylbutanoate hydro-lyase (MNXR1535_i), EC 4.2.1.9
   2,3-dihydroxy-3-methylbutanoate ⇌ H2O + 3-methyl-2-oxobutanoate  (intracellular)
   Genes: NMO_1006 or MetaCyc_GJMX_1002_MONOMER

4. L-Valine:2-oxoglutarate aminotransferase (MNXR32586_i), EC 2.6.1.42, 2.6.1.6
   3-methyl-2-oxobutanoate + L-glutamate ⇌ L-valine zwitterion + 2-oxoglutarate  (intracellular)
   Genes: NMO_1704 or NMO_0354 or NMO_1303 or MetaCyc_GJMX_1700_MONOMER

5. 5,10-Methylenetetrahydrofolate:3-methyl-2-oxobutanoate hydroxymethyltransferase (MNXR3626_i), EC 2.1.2.11
   (6R)-5,10-methylenetetrahydrofolate + H2O + 3-methyl-2-oxobutanoate ⇌ (6S)-5,6,7,8-tetrahydrofolate + 2-dehydropantoate  (intracellular)
   Genes: NMO_0747 or MetaCyc_GJMX_748_MONOMER

6. (R)-Pantoate:NADP+ 2-oxidoreductase (MNXR1788_i), EC 1.1.1.169
   H(+) + NADPH + 2-dehydropantoate ⇌ NADP(+) + (R)-pantoate  (intracellular)

7. (R)-Pantoate:beta-alanine ligase (AMP-forming) (MNXR4088_i), EC 6.3.2.1
   H(+) + diphosphate(3-) + AMP + (R)-pantothenate ⇌ beta-alanine zwitterion + ATP + (R)-pantoate  (intracellular)
   Genes: NMO_0748 or MetaCyc_GJMX_749_MONOMER

8. L-aspartate 1-carboxy-lyase (beta-alanine-forming) (MNXR855_i), EC 4.1.1.11, 4.1.1.15
   H(+) + L-aspartate(1-) ⇌ CO(2) + beta-alanine zwitterion  (intracellular)
   Genes: NMO_1125 or MetaCyc_GJMX_1119_MONOMER

9. Pantothenate amidohydrolase (MNXR6078_i), EC 3.5.1.22
   H2O + (R)-pantothenate ⇌ beta-alanine zwitterion + (R)-pantoate  (intracellular)
   Genes: NMO_0748

10. N-[(R)-4'-Phosphopantothenoyl]-L-cysteine carboxy-lyase (MNXR4382_i), EC 4.1.1.36
   H(+) + N-[(R)-4-phosphonatopantothenoyl]-L-cysteinate ⇌ CO(2) + D-pantetheine 4'-phosphate  (intracellular)
   Genes: NMO_1478 or MetaCyc_GJMX_1474_MONOMER

11. ATP:pantothenate 4'-phosphotransferase (MNXR5843_i), EC 2.7.1.33, 2.7.1.34
   H(+) + D-pantetheine 4'-phosphate + ADP ⇌ pantetheine + ATP  (intracellular)
   Genes: NMO_0092

12. ATP:pantetheine-4'-phosphate adenylyltransferase (MNXR4514_i), EC 2.7.7.3
   H(+) + ATP + D-pantetheine 4'-phosphate ⇌ diphosphate(3-) + 3'-dephospho-CoA(2-)  (intracellular)
   Genes: NMO_0147 or MetaCyc_GJMX_150_MONOMER

13. ATP:dephospho-CoA 3'-phosphotransferase (MNXR1772_i), EC 2.7.1.24
   H(+) + CoA + ADP ⇌ ATP + 3'-dephospho-CoA(2-)  (intracellular)
   Genes: NMO_1710 or MetaCyc_GJMX_1706_MONOMER

14. Dephospho-CoA nucleotidohydrolase (MNXR1773_i), EC 3.6.1.9
   H2O + 3'-dephospho-CoA(2-) ⇌ 2 H(+) + AMP + D-pantetheine 4'-phosphate  (intracellular)
   Genes: NMO_0147

15. [Acyl-carrier-protein] 4'-pantetheine-phosphohydrolase (MNXR35616_i), EC 3.1.4.14
   H2O + holo-[acyl-carrier protein] ⇌ apo-[acyl-carrier protein] + D-pantetheine 4'-phosphate  (intracellular)

16. CoA:apo-[acyl-carrier-protein] pantetheinephosphotransferase (MNXR35618_i), EC 2.7.8.-, 2.7.8.7
   CoA + apo-[acyl-carrier protein] ⇌ adenosine 3',5'-bisphosphate + holo-[acyl-carrier protein]  (intracellular)
   Genes: NMO_1590 or MetaCyc_GJMX_1586_MONOMER

17. (R)-4'-Phosphopantothenate:L-cysteine ligase (MNXR4401_i), EC 6.3.2.5
   H(+) + diphosphate(3-) + AMP + N-[(R)-4-phosphonatopantothenoyl]-L-cysteinate ⇌ ATP + (R)-4'-phosphopantothenate + L-cysteine zwitterion  (intracellular)
   Genes: NMO_1478

18. (R)-4'-Phosphopantothenate:L-cysteine ligase (MNXR4400_i), EC 6.3.2.5
   (R)-4'-phosphopantothenate + L-cysteine zwitterion + CTP(3-) ⇌ H(+) + diphosphate(3-) + CMP + N-[(R)-4-phosphonatopantothenoyl]-L-cysteinate  (intracellular)
   Genes: NMO_1478 or MetaCyc_GJMX_1474_MONOMER

19. ATP:pantothenate 4'-phosphotransferase (MNXR15661_i), EC 2.7.1.33
   H(+) + N-[(R)-4-phosphonatopantothenoyl]-L-cysteinate + ADP ⇌ ATP + N-[(R)-pantothenoyl]-L-cysteinate  (intracellular)
   Genes: NMO_0092

20. ATP:pantothenate 4'-phosphotransferase (MNXR4362_i), EC 2.7.1.33
   H(+) + (R)-4'-phosphopantothenate + ADP ⇌ ATP + (R)-pantothenate  (intracellular)
   Genes: NMO_0092 or MetaCyc_GJMX_95_MONOMER